Model Exported from COBRA Toolbox (emilpaulitz/PCM): Biosynthesis of various nucleotide sugars
Organism: an organism or community that the file does not name
7 reactions and 24 genes.

- dTDP-4-oxo-6-deoxy-D-glucose → dTDP-4-dehydro-beta-L-rhamnose in the chloroplast. dTDP-4-dehydro-6-deoxy-alpha-D-glucose 3,5-epimerase; (EC 5.1.3.13), encoded by Potri.001G112000 or Potri.003G120000 or Potri.018G008800. Evidence and GPR from Uniprot or BRENDA
- NADPH + H+, proton + dTDP-4-dehydro-beta-L-rhamnose → NADP+ + dTDP-L-rhamnose in the chloroplast. dTDP-beta-L-rhamnose:NADP+ 4-oxidoreductase; (EC 1.1.1.133), encoded by Potri.001G112000 or Potri.003G120000 or Potri.018G008800. Evidence and GPR from Uniprot or BRENDA
- GDP-mannose → H2O, water + GDP-4-dehydro-6-deoxy-D-mannose in the chloroplast. GDP-alpha-D-mannose 4,6-hydro-lyase (GDP-4-dehydro-alpha-D-rhamnose-forming); (EC 4.2.1.47), encoded by Potri.005G116200 or Potri.007G013900. Evidence and GPR from Uniprot or BRENDA
- H2O, water + 2 NAD+ + UDP-Glucose → 2 NADH + UDP-glucuronate in the chloroplast. UDP-glucose:NAD+ 6-oxidoreductase (EC 1.1.1.22), encoded by Potri.008G094300 or Potri.010G159800 or Potri.017G092000 or Potri.004G118600. Evidence and GPR from Uniprot or BRENDA
- NADPH + H+, proton + GDP-4-dehydro-6-deoxy-D-mannose → NADP+ + GDP-L-fucose in the chloroplast. GDP-L-fucose:NADP+ 4-oxidoreductase (3,5-epimerizing) (EC 1.1.1.271), encoded by lcl_NC_055990.1_prot_XP_042468162.1_529 or lcl_NC_055990.1_prot_XP_042468163.1_530 or lcl_NC_055990.1_prot_XP_042468164.1_531 or lcl_NC_055991.1_prot_XP_042473456.1_926 or lcl_NC_055991.1_prot_XP_042473457.1_927 or lcl_NC_055991.1_prot_XP_042473458.1_928 or lcl_NC_055992.1_prot_XP_042379827.1_5563 or lcl_NC_055993.1_prot_XP_042385744.1_5190. Imported from aragem model, gpr from Uniprot
- UDP-Glucose + 2 H+, proton → H2O, water + UDP-4-dehydro-6-deoxy-D-glucose in the chloroplast. UDP-glucose 4,6-hydro-lyase (UDP-4-dehydro-6-deoxy-D-glucose-forming) (EC 4.2.1.76), encoded by Potri.001G383500 or Potri.011G103700 or Potri.006G272700. Evidence and GPR from Uniprot or BRENDA
- Uridine triphosphate + H+, proton + N-Acetyl-alpha-D-glucosamine 1-phosphate → Diphosphate, Pyrophosphate + UDP-N-acetyl-alpha-D-glucosamine in the chloroplast. UTP:N-acetyl-alpha-D-glucosamine-1-phosphate uridylyltransferase (EC 2.7.7.23), encoded by Potri.001G159700 or Potri.003G074700 or Potri.002G077400 or Potri.005G183200. Evidence and GPR from Uniprot or BRENDA

Genes: lcl_NC_055990.1_prot_XP_042468162.1_529, lcl_NC_055990.1_prot_XP_042468163.1_530, lcl_NC_055990.1_prot_XP_042468164.1_531, lcl_NC_055991.1_prot_XP_042473456.1_926, lcl_NC_055991.1_prot_XP_042473457.1_927, lcl_NC_055991.1_prot_XP_042473458.1_928, lcl_NC_055992.1_prot_XP_042379827.1_5563, lcl_NC_055993.1_prot_XP_042385744.1_5190, Potri.001G112000, Potri.003G120000, Potri.018G008800, Potri.005G116200, Potri.007G013900, Potri.001G383500, Potri.011G103700, Potri.006G272700, Potri.008G094300, Potri.010G159800, Potri.017G092000, Potri.004G118600, Potri.001G159700, Potri.003G074700, Potri.002G077400, Potri.005G183200